Purine catabolism in an organism or community that the file does not name
Subsystem of BC04_20 (blhansen/GEM_method_review), a genome-scale metabolic model of an organism or community that the file does not name. It holds 3 reactions and 4 genes.
The model file names no subsystems; reactions are grouped by the subsystem or pathway that their identifiers have in BiGG, VMH, KEGG or MetaCyc, so a group may be only a fragment of its pathway.

1. Pyrophosphate phosphohydrolase EC:3.6.1.1 (r0009)
   H2O + diphosphate(3-) → H+ + 2 phosphate  (peroxisome)
   Genes: HGNC:28883 or HGNC:30042 or HGNC:9226

2. Xanthine:oxygen oxidoreductase Purine metabolism EC:1.17.3.2 (r0504)
   H2O + dioxygen + 9H-xanthine → hydrogen peroxide + 7,9-dihydro-1H-purine-2,6,8(3H)-trione  (cytoplasm)
   Genes: HGNC:12805

3. Facilitated diffusion (r0809)
   adenosine [cytoplasm] + inosine [extracellular space] ⇌ adenosine [extracellular space] + inosine [cytoplasm]